S-Adenosyl-L-Methionine Biosynthesis (SMP0426672)

Organism: Campylobacter curvus 525.92
Category: Metabolite Pathway / Metabolic
Propagated by homology from SMP0000857

Description
S-adenosyl-L-methionine biosynthesis(SAM) is synthesized in the cytosol of the cell from L-methionine and ATP. This reaction is catalyzed by methionine adenosyltransferase. L methione is taken up from the environment through a complex reaction coupled transport and then proceeds too synthesize the s adenosylmethionine through a adenosylmethionine synthase. S-adenosylmethionine then interacts with a hydrogen ion through an adenosylmethionine decarboxylase resulting in a carbon dioxide and a S-adenosyl 3-methioninamine. This compound interacts with a putrescine through a spermidine synthase resulting in a spermidine, a hydrogen ion and a S-methyl-5'-thioadenosine. The latter compound is degraded by interacting with a water molecule through a 5' methylthioadenosine nucleosidase resulting in an adenine and a S-methylthioribose which is then release into the environment